Pathway: Carbon metabolism - Paenibacillus protaetiae
KEGG pathway pprt01200
Organism: Paenibacillus protaetiae (Prokaryotes > Bacteria > Bacilli > Paenibacillus)
Genes are placed on KEGG's reference pathway by orthology. The organism may not use every step.
Class: Pathway map

Carbon metabolism is the most basic aspect of life. This map presents an overall view of central carbon metabolism, where the number of carbons is shown for each compound denoted by a circle, excluding a cofactor (CoA, CoM, THF, or THMPT) that is replaced by an asterisk. The map contains carbon utilization pathways of glycolysis (map00010), pentose phosphate pathway (map00030), and citrate cycle (map00020), and six known carbon fixation pathways (map00710 and map00720) as well as some pathways of methane metabolism (map00680). The six carbon fixation pathways are: (1) reductive pentose phosphate cycle (Calvin cycle) in plants and cyanobacteria that perform oxygenic photosynthesis, (2) reductive citrate cycle in photosynthetic green sulfur bacteria and some chemolithoautotrophs, (3) 3-hydroxypropionate bi-cycle in photosynthetic green nonsulfur bacteria, two variants of 4-hydroxybutyrate pathways in Crenarchaeota called (4) hydroxypropionate-hydroxybutyrate cycle and (5) dicarboxylate-hydroxybutyrate cycle, and (6) reductive acetyl-CoA pathway in methanogenic bacteria.

[Pentose phosphate pathway (Pentose phosphate cycle) (module M00004, complete in this genome)]
(1) beta-D-Glucose 6-phosphate => D-Glucono-1,5-lactone 6-phosphate. beta-D-Glucose 6-phosphate + NADP+ <=> D-Glucono-1,5-lactone 6-phosphate + NADPH + H+ (R02736, EC 1.1.1.363, 1.1.1.49). Catalysed by glucose-6-phosphate 1-dehydrogenase: ET464_08725, ET464_10715. Alternatively: beta-D-Glucose 6-phosphate + NAD+ <=> D-Glucono-1,5-lactone 6-phosphate + NADH + H+ (R10907, EC 1.1.1.363). Catalysed by glucose-6-phosphate 1-dehydrogenase: ET464_08725, ET464_10715.
(2) D-Glucono-1,5-lactone 6-phosphate => 6-Phospho-D-gluconate. D-Glucono-1,5-lactone 6-phosphate + H2O <=> 6-Phospho-D-gluconate (R02035, EC 3.1.1.31). Catalysed by 6-phosphogluconolactonase: ET464_13130, ET464_18550.
(3) 6-Phospho-D-gluconate => D-Ribulose 5-phosphate. 6-Phospho-D-gluconate + NADP+ <=> D-Ribulose 5-phosphate + CO2 + NADPH + H+ (R01528, EC 1.1.1.44). Catalysed by 6-phosphogluconate dehydrogenase: gndA (ET464_02855), gnd (ET464_08715). Alternatively: 6-Phospho-D-gluconate + NAD+ <=> D-Ribulose 5-phosphate + CO2 + NADH + H+ (R10221, EC 1.1.1.343). Catalysed by 6-phosphogluconate dehydrogenase: gndA, gnd.
(4) D-Ribulose 5-phosphate <=> D-Xylulose 5-phosphate (R01529, EC 5.1.3.1). Catalysed by ribulose-phosphate 3-epimerase: ET464_03190.
(5) From the product of step 3: D-Ribulose 5-phosphate <=> D-Ribose 5-phosphate. D-Ribose 5-phosphate <=> D-Ribulose 5-phosphate (R01056, EC 5.3.1.6). Catalysed by ribose 5-phosphate isomerase A: rpiA (ET464_05875).
(6) D-Ribose 5-phosphate + D-Xylulose 5-phosphate <=> Sedoheptulose 7-phosphate + D-Glyceraldehyde 3-phosphate. Sedoheptulose 7-phosphate + D-Glyceraldehyde 3-phosphate <=> D-Ribose 5-phosphate + D-Xylulose 5-phosphate (R01641, EC 2.2.1.1). Catalysed by transketolase: tkt (ET464_08720), tkt (ET464_10290).
(7) Sedoheptulose 7-phosphate + D-Glyceraldehyde 3-phosphate <=> D-Erythrose 4-phosphate + D-Fructose 6-phosphate (R08575, EC 2.2.1.2). Catalysed by transaldolase: fsa (ET464_08710).
(8) D-Erythrose 4-phosphate + D-Xylulose 5-phosphate <=> D-Fructose 6-phosphate + D-Glyceraldehyde 3-phosphate. D-Fructose 6-phosphate + D-Glyceraldehyde 3-phosphate <=> D-Erythrose 4-phosphate + D-Xylulose 5-phosphate (R01067, EC 2.2.1.1). Catalysed by transketolase: tkt.
(9) D-Fructose 6-phosphate <=> alpha-D-Glucose 6-phosphate. alpha-D-Glucose 6-phosphate <=> D-Fructose 6-phosphate (R13199, EC 5.3.1.9). Catalysed by glucose-6-phosphate isomerase: ET464_10260.
(10) alpha-D-Glucose 6-phosphate <=> beta-D-Glucose 6-phosphate (R02739, EC 5.3.1.9). Catalysed by glucose-6-phosphate isomerase: ET464_10260.

[Glycolysis (Embden-Meyerhof pathway), glucose => pyruvate (module M00001, complete in this genome)]
(1) alpha-D-Glucose => alpha-D-Glucose 6-phosphate. ATP + alpha-D-Glucose <=> ADP + alpha-D-Glucose 6-phosphate (R01786, EC 2.7.1.2). Catalysed by glucokinase: ET464_13880.
(2) alpha-D-Glucose 6-phosphate <=> D-Fructose 6-phosphate. Reaction R13199 (ET464_10260), as in step 9 of module M00004.
(3) D-Fructose 6-phosphate => D-Fructose 1,6-bisphosphate. ATP + D-Fructose 6-phosphate <=> ADP + D-Fructose 1,6-bisphosphate (R00756, EC 2.7.1.11). Catalysed by 6-phosphofructokinase 1: pfkA (ET464_08320).
(4) D-Fructose 1,6-bisphosphate <=> Glycerone phosphate + D-Glyceraldehyde 3-phosphate (R01068, EC 4.1.2.13). Catalysed by fructose-bisphosphate aldolase, class I: ET464_09040; fructose-bisphosphate aldolase, class II: fba (ET464_14095).
(5) Glycerone phosphate <=> D-Glyceraldehyde 3-phosphate. D-Glyceraldehyde 3-phosphate <=> Glycerone phosphate (R01015, EC 5.3.1.1). Catalysed by triosephosphate isomerase (TIM): ET464_13830.
(6) D-Glyceraldehyde 3-phosphate <=> 3-Phospho-D-glyceroyl phosphate. D-Glyceraldehyde 3-phosphate + Orthophosphate + NAD+ <=> 3-Phospho-D-glyceroyl phosphate + NADH + H+ (R01061, EC 1.2.1.12). Catalysed by glyceraldehyde 3-phosphate dehydrogenase (phosphorylating): gap (ET464_04580), gap (ET464_13840).
(7) 3-Phospho-D-glyceroyl phosphate <=> 3-Phospho-D-glycerate. ATP + 3-Phospho-D-glycerate <=> ADP + 3-Phospho-D-glyceroyl phosphate (R01512, EC 2.7.2.3). Catalysed by phosphoglycerate kinase: ET464_13835.
(8) 3-Phospho-D-glycerate <=> 2-Phospho-D-glycerate. 2-Phospho-D-glycerate <=> 3-Phospho-D-glycerate (R01518, EC 5.4.2.11, 5.4.2.12). Catalysed by 2,3-bisphosphoglycerate-dependent phosphoglycerate mutase: ET464_05470, ET464_11835; 2,3-bisphosphoglycerate-independent phosphoglycerate mutase: ET464_13825; 2,3-bisphosphoglycerate-dependent phosphoglycerate mutase: ET464_01900, ET464_06805.
(9) 2-Phospho-D-glycerate <=> Phosphoenolpyruvate. 2-Phospho-D-glycerate <=> Phosphoenolpyruvate + H2O (R00658, EC 4.2.1.11). Catalysed by enolase 1/2/3: ET464_13820.
(10) Phosphoenolpyruvate => Pyruvate. ATP + Pyruvate <=> ADP + Phosphoenolpyruvate (R00200, EC 2.7.1.40). Catalysed by pyruvate kinase: pyk (ET464_00630).

[Citrate cycle (TCA cycle, Krebs cycle) (module M00009, complete in this genome)]
(1) Acetyl-CoA + Oxaloacetate <=> Citrate. Citrate + CoA <=> Acetyl-CoA + H2O + Oxaloacetate (R00351, EC 2.3.3.5). Catalysed by 2-methylcitrate synthase: citZ (ET464_00655).
(2) Citrate => Isocitrate. Citrate <=> cis-Aconitate + H2O (R01325, EC 4.2.1.3). Catalysed by aconitate hydratase A / 2-methylisocitrate dehydratase: acnA (ET464_17825). Then: Isocitrate <=> cis-Aconitate + H2O (R01900, EC 4.2.1.3). Catalysed by aconitate hydratase A / 2-methylisocitrate dehydratase: acnA. Alternatively: Citrate <=> Isocitrate (R01324, EC 4.2.1.3). Catalysed by aconitate hydratase A / 2-methylisocitrate dehydratase: acnA.
(3) Isocitrate => 2-Oxoglutarate. Isocitrate + NADP+ <=> Oxalosuccinate + NADPH + H+ (R01899, EC 1.1.1.42). Catalysed by isocitrate dehydrogenase: ET464_00660. Then: Oxalosuccinate <=> 2-Oxoglutarate + CO2 (R00268, EC 1.1.1.42). Catalysed by isocitrate dehydrogenase: ET464_00660. Alternatively: Isocitrate + NADP+ <=> 2-Oxoglutarate + CO2 + NADPH + H+ (R00267, EC 1.1.1.42). Catalysed by isocitrate dehydrogenase: ET464_00660.
(4) 2-Oxoglutarate + Enzyme N6-(lipoyl)lysine => [Dihydrolipoyllysine-residue succinyltransferase] S-succinyldihydrolipoyllysine. 2-Oxoglutarate + Thiamin diphosphate <=> 3-Carboxy-1-hydroxypropyl-ThPP + CO2 (R00621, EC 1.2.4.2). Catalysed by 2-oxoglutarate dehydrogenase E1 component: ET464_09990. Then: 3-Carboxy-1-hydroxypropyl-ThPP + Enzyme N6-(lipoyl)lysine <=> [Dihydrolipoyllysine-residue succinyltransferase] S-succinyldihydrolipoyllysine + Thiamin diphosphate (R03316, EC 1.2.4.2). Catalysed by 2-oxoglutarate dehydrogenase E1 component: ET464_09990. Alternatively: 2-Oxoglutarate + Enzyme N6-(lipoyl)lysine <=> [Dihydrolipoyllysine-residue succinyltransferase] S-succinyldihydrolipoyllysine + CO2 (R01700, EC 1.2.4.2). Catalysed by 2-oxoglutarate dehydrogenase E1 component: ET464_09990.
(5) [Dihydrolipoyllysine-residue succinyltransferase] S-succinyldihydrolipoyllysine => Succinyl-CoA + Enzyme N6-(dihydrolipoyl)lysine. Succinyl-CoA + Enzyme N6-(dihydrolipoyl)lysine <=> CoA + [Dihydrolipoyllysine-residue succinyltransferase] S-succinyldihydrolipoyllysine (R02570, EC 2.3.1.61). Catalysed by 2-oxoglutarate dehydrogenase E2 component (dihydrolipoamide succinyltransferase): odhB (ET464_09985).
(6) Enzyme N6-(dihydrolipoyl)lysine => Enzyme N6-(lipoyl)lysine. Enzyme N6-(dihydrolipoyl)lysine + NAD+ <=> Enzyme N6-(lipoyl)lysine + NADH + H+ (R07618, EC 1.8.1.4). Catalysed by dihydrolipoyl dehydrogenase: lpdA (ET464_06075), lpdA (ET464_07280).
* Alternative to steps 4-5: 2-Oxoglutarate <=> Succinyl-CoA. 2 Reduced ferredoxin + Succinyl-CoA + CO2 + 2 H+ <=> 2 Oxidized ferredoxin + 2-Oxoglutarate + CoA (R01197, EC 1.2.7.11, 1.2.7.3). Catalysed by 2-oxoglutarate/2-oxoacid ferredoxin oxidoreductase subunit alpha: ET464_03975; 2-oxoglutarate/2-oxoacid ferredoxin oxidoreductase subunit beta: ET464_03980.
(7) Succinyl-CoA <=> Succinate. ATP + Succinate + CoA <=> ADP + Orthophosphate + Succinyl-CoA (R00405, EC 6.2.1.5). Catalysed by succinyl-CoA synthetase alpha subunit: sucD (ET464_03515); succinyl-CoA synthetase beta subunit: ET464_03510.
(8) Succinate <=> Fumarate. Quinone + Succinate <=> Hydroquinone + Fumarate (R02164, EC 1.3.5.1). Catalysed by succinate dehydrogenase flavoprotein subunit: sdhA (ET464_19575); succinate dehydrogenase iron-sulfur subunit: sdhB (ET464_19580); succinate dehydrogenase cytochrome b subunit: ET464_19570.
(9) Fumarate <=> (S)-Malate. (S)-Malate <=> Fumarate + H2O (R01082, EC 4.2.1.2). Catalysed by fumarate hydratase, class II: fumC (ET464_12595).
(10) (S)-Malate => Oxaloacetate. (S)-Malate + NAD+ <=> Oxaloacetate + NADH + H+ (R00342, EC 1.1.1.37). Catalysed by malate dehydrogenase: mdh (ET464_00665). Alternatively: (S)-Malate + Quinone <=> Oxaloacetate + Hydroquinone (R00361, EC 1.1.5.4). Catalysed by malate dehydrogenase (quinone): ET464_15490.

[Formaldehyde assimilation, ribulose monophosphate pathway (module M00345, complete in this genome)]
(1) D-Ribulose 5-phosphate + Formaldehyde <=> D-arabino-Hex-3-ulose 6-phosphate (R05338, EC 4.1.2.43). Catalysed by 3-hexulose-6-phosphate synthase: hxlA (ET464_10965).
(2) D-arabino-Hex-3-ulose 6-phosphate <=> D-Fructose 6-phosphate (R05339, EC 5.3.1.27). Catalysed by 6-phospho-3-hexuloisomerase: hxlB (ET464_10970).
(3) D-Fructose 6-phosphate => D-Fructose 1,6-bisphosphate. Reaction R00756 (pfkA), as in step 3 of module M00001.
(4) D-Fructose 1,6-bisphosphate <=> D-Glyceraldehyde 3-phosphate. Reaction R01068 (ET464_09040, fba), as in step 4 of module M00001.

[Serine biosynthesis, glycerate-3P => serine (module M00020, complete in this genome)]
(1) 3-Phospho-D-glycerate => 3-Phosphonooxypyruvate. 3-Phospho-D-glycerate + NAD+ <=> 3-Phosphonooxypyruvate + NADH + H+ (R01513, EC 1.1.1.95). Catalysed by D-3-phosphoglycerate dehydrogenase / 2-oxoglutarate reductase: ET464_07065.
(2) 3-Phosphonooxypyruvate => O-Phospho-L-serine. O-Phospho-L-serine + 2-Oxoglutarate <=> 3-Phosphonooxypyruvate + L-Glutamate (R04173, EC 2.6.1.52). Catalysed by phosphoserine aminotransferase: serC (ET464_00080).
(3) O-Phospho-L-serine => L-Serine. O-Phospho-L-serine + H2O <=> L-Serine + Orthophosphate (R00582, EC 3.1.3.3). Catalysed by phosphoserine phosphatase: ET464_06235.

[Cysteine biosynthesis, serine => cysteine (module M00021, complete in this genome)]
(1) L-Serine => O-Acetyl-L-serine. L-Serine + Acetyl-CoA <=> O-Acetyl-L-serine + CoA (R00586, EC 2.3.1.30). Catalysed by serine O-acetyltransferase: cysE (ET464_17015).
(2) O-Acetyl-L-serine + Hydrogen sulfide => L-Cysteine. O-Acetyl-L-serine + Hydrogen sulfide <=> L-Cysteine + Acetate (R00897, EC 2.5.1.47). Catalysed by cysteine synthase: cysK (ET464_14505).

[Phosphate acetyltransferase-acetate kinase pathway, acetyl-CoA => acetate (module M00579, complete in this genome)]
(1) Acetyl-CoA <=> Acetyl phosphate. Acetyl-CoA + Orthophosphate <=> CoA + Acetyl phosphate (R00230, EC 2.3.1.8). Catalysed by putative phosphotransacetylase: pduL (ET464_03985).
(2) Acetyl phosphate <=> Acetate. ATP + Acetate <=> ADP + Acetyl phosphate (R00315, EC 2.7.2.1). Catalysed by acetate kinase: ET464_06660.

[Reductive pentose phosphate cycle (Calvin cycle) (module M00165, partly present)]
(1) CO2 + D-Ribulose 1,5-bisphosphate => 3-Phospho-D-glycerate. Reaction R00024. No gene is listed for this step.
(2) 3-Phospho-D-glycerate <=> 3-Phospho-D-glyceroyl phosphate. Reaction R01512 (ET464_13835), as in step 7 of module M00001.
(3) 3-Phospho-D-glyceroyl phosphate <=> D-Glyceraldehyde 3-phosphate. Reaction R01061 (gap), as in step 6 of module M00001.
(4) D-Glyceraldehyde 3-phosphate <=> Glycerone phosphate. Reaction R01015 (ET464_13830), as in step 5 of module M00001.
(5) D-Glyceraldehyde 3-phosphate + Glycerone phosphate <=> D-Fructose 1,6-bisphosphate. Reaction R01068 (ET464_09040, fba), as in step 4 of module M00001.
(6) D-Fructose 1,6-bisphosphate => D-Fructose 6-phosphate. D-Fructose 1,6-bisphosphate + H2O <=> D-Fructose 6-phosphate + Orthophosphate (R00762, EC 3.1.3.11). Catalysed by fructose-1,6-bisphosphatase II: glpX (ET464_10505).
(7) D-Fructose 6-phosphate + D-Glyceraldehyde 3-phosphate <=> D-Erythrose 4-phosphate + D-Xylulose 5-phosphate. Reaction R01067 (tkt), as in step 8 of module M00004.
(8) D-Erythrose 4-phosphate + Glycerone phosphate => Sedoheptulose 1,7-bisphosphate. Sedoheptulose 1,7-bisphosphate <=> Glycerone phosphate + D-Erythrose 4-phosphate (R01829, EC 4.1.2.13). Catalysed by fructose-bisphosphate aldolase, class I: ET464_09040; fructose-bisphosphate aldolase, class II: fba.
(9) From the product of step 7: D-Erythrose 4-phosphate + D-Fructose 6-phosphate <=> Sedoheptulose 7-phosphate + D-Glyceraldehyde 3-phosphate. Reaction R08575 (fsa), as in step 7 of module M00004.
(10) From the product of step 8: Sedoheptulose 1,7-bisphosphate => Sedoheptulose 7-phosphate. Reaction R01845. No gene is listed for this step.
(11) Sedoheptulose 7-phosphate + D-Glyceraldehyde 3-phosphate <=> D-Ribose 5-phosphate + D-Xylulose 5-phosphate. Reaction R01641 (tkt), as in step 6 of module M00004.
(12) D-Ribose 5-phosphate <=> D-Ribulose 5-phosphate. Reaction R01056 (rpiA), as in step 5 of module M00004.
(13) From the product of step 11: D-Xylulose 5-phosphate <=> D-Ribulose 5-phosphate. Reaction R01529 (ET464_03190), as in step 4 of module M00004.
(14) D-Ribulose 5-phosphate => D-Ribulose 1,5-bisphosphate. Reaction R01523. No gene is listed for this step.

[Reductive citrate cycle (Arnon-Buchanan cycle) (module M00173, partly present)]
(1) Acetyl-CoA <=> Pyruvate. 2 Reduced ferredoxin + Acetyl-CoA + CO2 + 2 H+ <=> 2 Oxidized ferredoxin + Pyruvate + CoA (R01196, EC 1.2.7.11). Catalysed by 2-oxoglutarate/2-oxoacid ferredoxin oxidoreductase subunit alpha: ET464_03975; 2-oxoglutarate/2-oxoacid ferredoxin oxidoreductase subunit beta: ET464_03980.
(2) Pyruvate => Phosphoenolpyruvate. Reaction R00199 or R00206. No gene is listed for this step.
(3) Phosphoenolpyruvate => Oxaloacetate. Orthophosphate + Oxaloacetate <=> H2O + Phosphoenolpyruvate + CO2 (R00345, EC 4.1.1.31). Catalysed by phosphoenolpyruvate carboxylase: ET464_17455.
(4) Oxaloacetate <=> (S)-Malate. Reaction R00342 (mdh), as in step 10 of module M00009.
(5) (S)-Malate <=> Fumarate. Reaction R01082 (fumC), as in step 9 of module M00009.
(6) Fumarate <=> Succinate. Reaction R02164 (sdhA, sdhB, ET464_19570), as in step 8 of module M00009.
(7) Succinate <=> Succinyl-CoA. Reaction R00405 (sucD, ET464_03510), as in step 7 of module M00009.
(8) Succinyl-CoA <=> 2-Oxoglutarate. Reaction R01197 (ET464_03975, ET464_03980), as in the alternative to steps 4-5 of module M00009.
(9) 2-Oxoglutarate <=> Isocitrate. Reaction R00267 (ET464_00660), as in step 3 of module M00009.
(10) Isocitrate => cis-Aconitate. Reaction R01900 (acnA), as in step 2 of module M00009.
(11) cis-Aconitate => Citrate. Reaction R01325 (acnA), as in step 2 of module M00009.
(12) Citrate => (3S)-Citryl-CoA. Reaction R01322. No gene is listed for this step.
(13) (3S)-Citryl-CoA => Oxaloacetate + Acetyl-CoA. Reaction R00354. No gene is listed for this step.

[Semi-phosphorylative Entner-Doudoroff pathway, gluconate => glycerate-3P (module M00308, partly present)]
(1) D-Gluconic acid => 2-Dehydro-3-deoxy-D-gluconate. Reaction R01538. No gene is listed for this step.
(2) 2-Dehydro-3-deoxy-D-gluconate => 2-Dehydro-3-deoxy-6-phospho-D-gluconate. ATP + 2-Dehydro-3-deoxy-D-gluconate <=> ADP + 2-Dehydro-3-deoxy-6-phospho-D-gluconate (R01541, EC 2.7.1.45). Catalysed by 2-dehydro-3-deoxygluconokinase: ET464_00680.
(3) 2-Dehydro-3-deoxy-6-phospho-D-gluconate <=> D-Glyceraldehyde 3-phosphate + Pyruvate (R05605, EC 4.1.2.14). Catalysed by 2-dehydro-3-deoxyphosphogluconate aldolase / (4S)-4-hydroxy-2-oxoglutarate aldolase: eda (ET464_12605), ET464_18715.
(4) D-Glyceraldehyde 3-phosphate <=> 3-Phospho-D-glyceroyl phosphate. Reaction R01061 (gap), as in step 6 of module M00001.
(5) 3-Phospho-D-glyceroyl phosphate <=> 3-Phospho-D-glycerate. Reaction R01512 (ET464_13835), as in step 7 of module M00001.

[Further reactions]
* Acetyl-CoA => Malonyl-CoA. ATP + Acetyl-CoA + HCO3- <=> ADP + Orthophosphate + Malonyl-CoA (R00742, EC 6.4.1.2). Catalysed by acetyl-CoA carboxylase, biotin carboxylase subunit: accC (ET464_07365); acetyl-CoA carboxylase carboxyl transferase subunit alpha: accA (ET464_00625); acetyl-CoA carboxylase carboxyl transferase subunit beta: ET464_00620; acetyl-CoA carboxylase biotin carboxyl carrier protein: accB (ET464_07370).
* Acetoacetyl-CoA <=> Acetyl-CoA. 2 Acetyl-CoA <=> CoA + Acetoacetyl-CoA (R00238, EC 2.3.1.9). Catalysed by acetyl-CoA C-acetyltransferase: ET464_04960.
* (R)-3-Hydroxybutanoyl-CoA <=> Crotonoyl-CoA. (R)-3-Hydroxybutanoyl-CoA <=> Crotonoyl-CoA + H2O (R03027, EC 4.2.1.55). Catalysed by 3-hydroxybutyryl-CoA dehydratase: ET464_04970.
* Hydrogen peroxide => Oxygen. 2 Hydrogen peroxide <=> Oxygen + 2 H2O (R00009, EC 1.11.1.6). Catalysed by catalase: ET464_09465, ET464_16025.
* Glycine => L-Serine. 5,10-Methylenetetrahydrofolate + Glycine + H2O <=> Tetrahydrofolate + L-Serine (R00945, EC 2.1.2.1). Catalysed by glycine hydroxymethyltransferase: ET464_16230.
* Glycine => Ammonia. Glycine + Tetrahydrofolate + NAD+ <=> 5,10-Methylenetetrahydrofolate + Ammonia + CO2 + NADH + H+ (R01221, EC 1.4.1.27). Catalysed by dihydrolipoyl dehydrogenase: lpdA.
* (S)-Malate <=> Pyruvate. (S)-Malate + NAD+ <=> Pyruvate + CO2 + NADH + H+ (R00214, EC 1.1.1.38). Catalysed by malate dehydrogenase (oxaloacetate-decarboxylating): ET464_18320.
* Acetate => Acetyl-CoA. ATP + Acetate + CoA <=> AMP + Diphosphate + Acetyl-CoA (R00235, EC 6.2.1.1). Catalysed by acetyl-CoA synthetase: acsA (ET464_02920), ET464_05535.
* 10-Formyltetrahydrofolate => 5,10-Methenyltetrahydrofolate. 5,10-Methenyltetrahydrofolate + H2O <=> 10-Formyltetrahydrofolate + H+ (R01655, EC 3.5.4.9). Catalysed by methylenetetrahydrofolate dehydrogenase (NADP+) / methenyltetrahydrofolate cyclohydrolase: folD (ET464_07340), ET464_11670; methenyltetrahydrofolate cyclohydrolase: ET464_11675.
* 5,10-Methenyltetrahydrofolate => 5,10-Methylenetetrahydrofolate. 5,10-Methylenetetrahydrofolate + NADP+ <=> 5,10-Methenyltetrahydrofolate + NADPH (R01220, EC 1.5.1.5). Catalysed by methylenetetrahydrofolate dehydrogenase (NADP+) / methenyltetrahydrofolate cyclohydrolase: folD, ET464_11670.
* Dihydrolipoylprotein => Lipoylprotein. Dihydrolipoylprotein + NAD+ <=> Lipoylprotein + NADH + H+ (R03815, EC 1.8.1.4). Catalysed by dihydrolipoyl dehydrogenase: lpdA.
* D-Ribose 5-phosphate <=> 5-Phospho-alpha-D-ribose 1-diphosphate. ATP + D-Ribose 5-phosphate <=> AMP + 5-Phospho-alpha-D-ribose 1-diphosphate (R01049, EC 2.7.6.1). Catalysed by ribose-phosphate pyrophosphokinase: ET464_13895.
* (Z)-But-2-ene-1,2,3-tricarboxylate <=> (2S,3R)-3-Hydroxybutane-1,2,3-tricarboxylate. (2S,3R)-3-Hydroxybutane-1,2,3-tricarboxylate <=> (Z)-But-2-ene-1,2,3-tricarboxylate + H2O (R04425, EC 4.2.1.99). Catalysed by aconitate hydratase A / 2-methylisocitrate dehydratase: acnA.
* Pyruvate => Acetyl-CoA. Pyruvate + CoA + NAD+ <=> Acetyl-CoA + CO2 + NADH + H+ (R00209, EC 1.2.1.104). Catalysed by pyruvate dehydrogenase E1 component subunit alpha: pdhA (ET464_06090); pyruvate dehydrogenase E1 component subunit beta: ET464_06085; dihydrolipoyl dehydrogenase: lpdA; pyruvate dehydrogenase E2 component (dihydrolipoyllysine-residue acetyltransferase): ET464_06080.
* Crotonoyl-CoA => Butanoyl-CoA. Butanoyl-CoA + NAD+ <=> Crotonoyl-CoA + NADH + H+ (R01171, EC 1.3.1.44). Catalysed by enoyl-[acyl-carrier protein] reductase / trans-2-enoyl-CoA reductase (NAD+): ET464_08680.
* (S)-3-Hydroxybutanoyl-CoA <=> Acetoacetyl-CoA. (S)-3-Hydroxybutanoyl-CoA + NADP+ <=> Acetoacetyl-CoA + NADPH + H+ (R01976, EC 1.1.1.157). Catalysed by 3-hydroxybutyryl-CoA dehydrogenase: ET464_06665.
* 2-Oxoglutarate => Succinyl-CoA. 2-Oxoglutarate + CoA + NAD+ <=> Succinyl-CoA + CO2 + NADH + H+ (R08549, EC 1.2.1.105). Catalysed by 2-oxoglutarate dehydrogenase E1 component: ET464_09990; dihydrolipoyl dehydrogenase: lpdA; 2-oxoglutarate dehydrogenase E2 component (dihydrolipoamide succinyltransferase): odhB.
* alpha-D-Glucose 6-phosphate <=> beta-D-Fructose 6-phosphate (R02740, EC 5.3.1.9). Catalysed by glucose-6-phosphate isomerase: ET464_10260.
* L-Serine => Ammonia + Pyruvate. L-Serine <=> Pyruvate + Ammonia (R00220, EC 4.3.1.19). Catalysed by threonine dehydratase: ilvA (ET464_12790).
* D-Gluconic acid => 6-Phospho-D-gluconate. ATP + D-Gluconic acid <=> ADP + 6-Phospho-D-gluconate (R01737, EC 2.7.1.12). Catalysed by gluconokinase: gntK (ET464_04465).
* Links beta-D-Glucose and D-Glucono-1,5-lactone. beta-D-Glucose + NAD+ <=> D-Glucono-1,5-lactone + NADH + H+ (R01520, EC 1.1.1.47). Catalysed by glucose 1-dehydrogenase: ET464_05670.
* Links beta-D-Glucose and D-Glucono-1,5-lactone. beta-D-Glucose + NADP+ <=> D-Glucono-1,5-lactone + NADPH + H+ (R01521, EC 1.1.1.47). Catalysed by glucose 1-dehydrogenase: ET464_05670.

[Modules complete in this genome]
* Serine biosynthesis, glycerate-3P => serine (M00020)
* Cysteine biosynthesis, serine => cysteine (M00021)
* Formaldehyde assimilation, ribulose monophosphate pathway (M00345)
* Citrate cycle, first carbon oxidation, oxaloacetate => 2-oxoglutarate (M00010)
* Citrate cycle, second carbon oxidation, 2-oxoglutarate => oxaloacetate (M00011)
* Glycolysis, core module involving three-carbon compounds (M00002)
* Pentose phosphate pathway (Pentose phosphate cycle) (M00004)
* PRPP biosynthesis, ribose-5P => PRPP (M00005)
* Pentose phosphate pathway, oxidative phase, glucose-6P => ribulose-5P (M00006)
* Glycolysis (Embden-Meyerhof pathway), glucose => pyruvate (M00001)
* Pentose phosphate pathway, non-oxidative phase, fructose-6P => ribose-5P (M00007)
* Citrate cycle (TCA cycle, Krebs cycle) (M00009)
* Phosphate acetyltransferase-acetate kinase pathway, acetyl-CoA => acetate (M00579)
* Pentose phosphate pathway, archaea, fructose-6P => ribose-5P (M00580)
* CAM (Crassulacean acid metabolism), dark (M00168)
* Pyruvate oxidation, pyruvate => acetyl-CoA (M00307)
